A KEGG organism pathway
Organism: Pectobacterium atrosepticum SCRI1043 (Prokaryotes > Bacteria > Enterobacteria > Pectobacterium)
Derived from the reference map by orthology, which does not show that the pathway is active here.

Reactions:
L-Tyrosine <=> 3-(4-Hydroxyphenyl)pyruvate. L-Tyrosine + 2-Oxoglutarate <=> 3-(4-Hydroxyphenyl)pyruvate + L-Glutamate (R00734, EC 2.6.1.1, 2.6.1.57, 2.6.1.9). Catalysed by aspartate aminotransferase: aatA (ECA4485); aspartate aminotransferase: aspC (ECA2543); histidinol-phosphate aminotransferase: ECA2250, hisC (ECA2584); aromatic-amino-acid transaminase: tyrB (ECA3670).
2,4-Dihydroxyhept-2-enedioate => Succinate semialdehyde. Succinate semialdehyde + Pyruvate <=> 2,4-Dihydroxyhept-2-enedioate (R01647, EC 4.1.2.52). Catalysed by 4-hydroxy-2-oxoheptanedioate aldolase: hpcH (ECA1425).
Succinate semialdehyde => Succinate. Succinate semialdehyde + NAD+ + H2O <=> Succinate + NADH + H+ (R00713, EC 1.2.1.16). Catalysed by succinate-semialdehyde dehydrogenase / glutarate-semialdehyde dehydrogenase: ECA0280, gabD (ECA2054).
Succinate semialdehyde => Succinate. Succinate semialdehyde + NADP+ + H2O <=> Succinate + NADPH + H+ (R00714, EC 1.2.1.16, 1.2.1.79). Catalysed by succinate-semialdehyde dehydrogenase / glutarate-semialdehyde dehydrogenase: ECA0280, gabD.
(R)-3-(4-Hydroxyphenyl)lactate <=> 3-(4-Hydroxyphenyl)pyruvate. (R)-3-(4-Hydroxyphenyl)lactate + NAD+ <=> 3-(4-Hydroxyphenyl)pyruvate + NADH + H+ (R03337, EC 1.1.1.237). Catalysed by hydroxycarboxylate dehydrogenase B: ECA1527.
(R)-3-(4-Hydroxyphenyl)lactate <=> 3-(4-Hydroxyphenyl)pyruvate. (R)-3-(4-Hydroxyphenyl)lactate + NADP+ <=> 3-(4-Hydroxyphenyl)pyruvate + NADPH + H+ (R03339, EC 1.1.1.237). Catalysed by hydroxycarboxylate dehydrogenase B: ECA1527.
3,4-Dihydroxyphenylethyleneglycol <=> 3,4-Dihydroxymandelaldehyde. 3,4-Dihydroxyphenylethyleneglycol + NAD+ <=> 3,4-Dihydroxymandelaldehyde + NADH + H+ (R04880, EC 1.1.1.1). Catalysed by S-(hydroxymethyl)glutathione dehydrogenase / alcohol dehydrogenase: adhC (ECA2714); acetaldehyde dehydrogenase / alcohol dehydrogenase: adhE (ECA2326).

Compounds on the reference map, across all species:
Pyruvate; Succinate; L-Tyrosine; Fumarate; Phenol; Acetoacetate; Succinate semialdehyde; 3,4-Dihydroxy-L-phenylalanine; Tyramine; Hydroquinone; Homogentisate; L-Noradrenaline; 2,5-Dihydroxybenzoate; 4-Hydroxyphenylacetate; L-Adrenaline; 4-Coumarate; Dopaquinone; 4-Maleylacetoacetate; 3,5-Diiodo-L-tyrosine; 4-Fumarylacetoacetate; 3,4-Dihydroxyphenylacetate; 3-(4-Hydroxyphenyl)pyruvate; Maleic acid; L-Dopachrome; Thyroxine; Rosmarinate; Maleylpyruvate; N-Methyltyramine; Triiodothyronine; 3-Fumarylpyruvate; 3-Iodo-L-tyrosine; 2-Oxohept-3-enedioate; 4-Chlorophenylacetate; Dopamine; 4-Hydroxyphenylacetaldehyde; (R)-3-(4-Hydroxyphenyl)lactate; 3,4-Dihydroxyphenylacetaldehyde; 3-(3,4-Dihydroxyphenyl)pyruvate; 5-Carboxy-2-oxohept-3-enedioate; 5,6-Dihydroxyindole-2-carboxylate; 5-Carboxymethyl-2-hydroxymuconate; 3-Amino-3-(4-hydroxyphenyl)propanoate; 2-Hydroxy-5-carboxymethylmuconate semialdehyde; 4-(L-Alanin-3-yl)-2-hydroxy-cis,cis-muconate 6-semialdehyde; 5-(L-Alanin-3-yl)-2-hydroxy-cis,cis-muconate 6-semialdehyde; 4-Hydroxyphenylacetyl-CoA; 2-Hydroxy-3-(4-hydroxyphenyl)propenoate; 3,4-Dihydroxyphenylethyleneglycol; 3,4-Dihydroxymandelaldehyde; 5,6-Dihydroxyindole; Indole-5,6-quinone; 3,4-Dihydroxymandelate; 3-Methoxy-4-hydroxyphenylacetaldehyde; Homovanillate; 3-Methoxy-4-hydroxyphenylglycolaldehyde; 3-Methoxy-4-hydroxymandelate; Gentisate aldehyde; 3-Methoxytyramine; L-Metanephrine; L-Normetanephrine; 3-Hydroxyphenylacetate; 3-Methoxy-4-hydroxyphenylethyleneglycol; 4-Hydroxyphenylacetylglutamic acid; p-Hydroxyphenylacetylglycine; 2-Hydroxyhepta-2,4-dienedioate; 2-Carboxy-2,3-dihydro-5,6-dihydroxyindole; 4-Hydroxyphenylethanol; Salidroside; Stizolobate; Stizolobinate; Hordenine; 2,4-Dihydroxyhept-2-enedioate; 3,4-Dihydroxyphenylpropanoate; Cysteinyldopa; Phaeomelanin; Eumelanin; 5,6-Indolequinone-2-carboxylic acid; (R)-3-(3,4-Dihydroxyphenyl)lactate

Name of this pathway: Tyrosine metabolism - Pectobacterium atrosepticum SCRI1043
KEGG pathway eca00350
Class: Metabolism > Amino acid metabolism

Related pathways:
Citrate cycle (TCA cycle); Phenylalanine metabolism; Phenylalanine, tyrosine and tryptophan biosynthesis; Pyruvate metabolism; Dioxin degradation; Butanoate metabolism
